One subsystem of AGORA2 Streptococcus oralis SK10, a genome-scale metabolic model of Streptococcus oralis SK10, version 2.01: 4 reactions and 3 genes.

- Dimethylallyl diphosphate + Isopentenyl diphosphate -> Geranyl diphosphate + Diphosphate in the cytosol. Dimethylallyltranstransferase (EC 2.5.1.1), encoded by unknown genes and HMPREF1113_RS10400.
- Geranyl diphosphate + Isopentenyl diphosphate -> Farnesyl diphosphate + Diphosphate in the cytosol. Geranyltranstransferase (EC 2.5.1.10), encoded by (unknown gene and HMPREF1113_RS10400 and unknown genes or HMPREF1113_RS10400.
- Farnesyl diphosphate + Isopentenyl diphosphate -> Diphosphate + trans,trans,cis-Geranylgeranyl diphosphate in the cytosol. Farnesyltranstransferase (Trans, Trans, Cis-Geranylgeranyl Diphosphate-Generating) (EC 2.5.1.-), encoded by HMPREF1113_RS09400.
- H+ + NADH + O2 + squalene -> (S)-2,3-epoxysqualene + H2O + NAD+ in the cytosol. Squalene epoxidase (nad[c]), encoded by WP_000286399.1.

Genes: HMPREF1113_RS10400, HMPREF1113_RS09400, WP_000286399.1

Subsystem: Cholesterol metabolism